2-Oxocarboxylic acid metabolism - Dalotia coriaria (greenhouse rove beetle)
KEGG pathway dcor01210
Organism: Dalotia coriaria (greenhouse rove beetle) (Eukaryotes > Animals > Insects > Coleoptera)
Derived from the reference map by orthology, which does not show that the pathway is active here.
Only part of this genome's gene assignments is listed here.
Class: Pathway map

Citrate cycle, first carbon oxidation, oxaloacetate => 2-oxoglutarate (module M00010, complete in this genome):
Step 1: Oxaloacetate + Acetyl-CoA => Citrate. Citrate + CoA <=> Acetyl-CoA + H2O + Oxaloacetate (R00351, EC 2.3.3.1). Catalysed by citrate synthase: kdn (135795338).
Step 2: Citrate => Isocitrate. Citrate <=> cis-Aconitate + H2O (R01325, EC 4.2.1.3). Catalysed by aconitate hydratase: 135796645. Then: Isocitrate <=> cis-Aconitate + H2O (R01900, EC 4.2.1.3). Catalysed by aconitate hydratase: 135796645. Alternatively: Citrate <=> Isocitrate (R01324, EC 4.2.1.3). Catalysed by aconitate hydratase: 135796645.
Step 3: Isocitrate => 2-Oxoglutarate. Isocitrate + NADP+ <=> Oxalosuccinate + NADPH + H+ (R01899, EC 1.1.1.42). Catalysed by isocitrate dehydrogenase: Idh (135789904), 135795689. Then: Oxalosuccinate <=> 2-Oxoglutarate + CO2 (R00268, EC 1.1.1.42). Catalysed by isocitrate dehydrogenase: Idh, 135795689. Alternatively: Isocitrate + NADP+ <=> 2-Oxoglutarate + CO2 + NADPH + H+ (R00267, EC 1.1.1.42). Catalysed by isocitrate dehydrogenase: Idh, 135795689. Alternatively: Isocitrate + NAD+ <=> 2-Oxoglutarate + CO2 + NADH + H+ (R00709, EC 1.1.1.41). Catalysed by isocitrate dehydrogenase (NAD+): Idh3a (135790650), 135797094, 135802677, 135804396.

Further reactions:
- 2-Oxoglutarate => Succinyl-CoA. 2-Oxoglutarate + CoA + NAD+ <=> Succinyl-CoA + CO2 + NADH + H+ (R08549, EC 1.2.1.105). Catalysed by 2-oxoglutarate dehydrogenase E1 component: Ogdh (135795904); dihydrolipoyl dehydrogenase: 135789980.
- 2-Oxoadipate => Glutaryl-CoA. 2-Oxoadipate + CoA + NAD+ <=> Glutaryl-CoA + CO2 + NADH + H+ (R01933, EC 1.2.1.-). Catalysed by dihydrolipoyl dehydrogenase: 135789980.
- Pyruvate => Acetyl-CoA. Pyruvate + CoA + NAD+ <=> Acetyl-CoA + CO2 + NADH + H+ (R00209, EC 1.2.1.104). Catalysed by dihydrolipoyl dehydrogenase: 135789980.
- 3-Methyl-2-oxobutanoic acid => 2-Methylpropanoyl-CoA. 3-Methyl-2-oxobutanoic acid + CoA + NAD+ <=> 2-Methylpropanoyl-CoA + CO2 + NADH + H+ (R01210, EC 1.2.1.25). Catalysed by 2-oxoisovalerate dehydrogenase E1 component subunit beta: BckdhB (135790617); dihydrolipoyl dehydrogenase: 135789980.
- (S)-3-Methyl-2-oxopentanoic acid => (S)-2-Methylbutanoyl-CoA. (S)-3-Methyl-2-oxopentanoic acid + CoA + NAD+ <=> (S)-2-Methylbutanoyl-CoA + CO2 + NADH + H+ (R03171, EC 1.2.1.25). Catalysed by 2-oxoisovalerate dehydrogenase E1 component subunit beta: BckdhB; dihydrolipoyl dehydrogenase: 135789980.
- 4-Methyl-2-oxopentanoate => 3-Methylbutanoyl-CoA. 4-Methyl-2-oxopentanoate + CoA + NAD+ <=> 3-Methylbutanoyl-CoA + CO2 + NADH + H+ (R01651, EC 1.2.1.25). Catalysed by 2-oxoisovalerate dehydrogenase E1 component subunit beta: BckdhB; dihydrolipoyl dehydrogenase: 135789980.

Modules complete in this genome:
- Citrate cycle, first carbon oxidation, oxaloacetate => 2-oxoglutarate (M00010)
